One subsystem of SRR9220227.asm1 (Gibbons-Lab/2021_microbiome_course_data), a genome-scale metabolic model of an organism or community that the file does not name: 11 reactions and 9 genes.
The model file names no subsystems; reactions are grouped by the subsystem or pathway that their identifiers have in BiGG, VMH, KEGG or MetaCyc, so a group may be only a fragment of its pathway.

1. Salicin 6-phosphate glucohydrolase
   H2O + Salicin 6-phosphate <-> 2-(Hydroxymethyl)phenol + Beta D glucose 6 phosphate  (cytosol)
   Genes: k141_81_3

2. Acylphosphatase (2)
   Acetyl phosphate + H2O -> Acetate + H+ + Phosphate  (cytosol)
   Genes: k141_734_2

3. Acetyl-CoA synthetase
   Acetate + ATP + CoA -> Acetyl-CoA + AMP + Diphosphate  (cytosol)
   Genes: k141_478_231

4. Isocitrate:NADP+ oxidoreductase (decarboxylating)
   Isocitrate + NADP+ <-> H+ + NADPH + Oxalosuccinate  (cytosol)
   Genes: k141_270_9

5. Oxalosuccinate carboxy-lyase (2-oxoglutarate-forming)
   H+ + Oxalosuccinate -> 2-Oxoglutarate + CO2  (cytosol)
   Genes: k141_270_9

6. Lactate-quinone oxidoreductase
   L-Lactate + Menaquinone 7 -> Menaquinol 7 + Pyruvate  (cytosol)
   Genes: k141_280_91

7. Pyruvate:menaquinone oxidoreductase
   H2O + Menaquinone 7 + Pyruvate -> Acetate + CO2 + Menaquinol 7  (cytosol)
   Genes: k141_570_8

8. Malate dehydrogenase (menaquinone 7 as acceptor)
   L-Malate + Menaquinone 7 -> Menaquinol 7 + Oxaloacetate  (cytosol)
   Genes: k141_280_91

9. Phosphofructokinase (s7p)
   ATP + Sedoheptulose 7-phosphate -> ADP + Sedoheptulose 1,7-bisphosphate + H+  (cytosol)
   Genes: k141_400_27

10. Glyceraldehyde-3-phosphate dehydrogenase
   Glyceraldehyde 3-phosphate + NAD+ + Phosphate -> 3-Phospho-D-glyceroyl phosphate + NADH + H+  (cytosol)
   Genes: k141_667_43

11. Glyceraldehyde-3-phosphate dehydrogenase (NADP)
   3-Phospho-D-glyceroyl phosphate + NADPH + H+ -> Glyceraldehyde 3-phosphate + NADP+ + Phosphate  (cytosol)
   Genes: k141_81_28

Genes: k141_81_3, k141_478_231, k141_734_2, k141_667_43, k141_81_28, k141_270_9, k141_280_91, k141_400_27, k141_570_8

Subsystem: Energy Production and Conversion